A KEGG organism pathway
Organism: Escherichia coli ABU 83972 (Prokaryotes > Bacteria > Enterobacteria > Escherichia)
Projected from a reference pathway through KEGG orthologs, so not all of it need apply to this organism.

## Reactions
2,5-Dichloro-carboxymethylenebut-2-en-4-olide => 2,5-Dichloro-4-oxohex-2-enedioate. 2,5-Dichloro-carboxymethylenebut-2-en-4-olide + H2O <=> 2,5-Dichloro-4-oxohex-2-enedioate (R06835, EC 3.1.1.45). Catalysed by carboxymethylenebutenolidase: ECABU_c34050, ECABU_c43280.
cis-2-Chloro-4-carboxymethylenebut-2-en-1,4-olide => 2-Chloromaleylacetate. cis-2-Chloro-4-carboxymethylenebut-2-en-1,4-olide + H2O <=> 2-Chloromaleylacetate (R05511, EC 3.1.1.45). Catalysed by carboxymethylenebutenolidase: ECABU_c34050, ECABU_c43280.
trans-4-Carboxymethylenebut-2-en-4-olide => 2-Maleylacetate. trans-4-Carboxymethylenebut-2-en-4-olide + H2O <=> 2-Maleylacetate (R06838, EC 3.1.1.45). Catalysed by carboxymethylenebutenolidase: ECABU_c34050, ECABU_c43280.
cis-4-Carboxymethylenebut-2-en-4-olide => 2-Maleylacetate. cis-4-Carboxymethylenebut-2-en-4-olide + H2O <=> 2-Maleylacetate (R03893, EC 3.1.1.45). Catalysed by carboxymethylenebutenolidase: ECABU_c34050, ECABU_c43280.
Protoanemonin => cis-Acetylacrylate. Protoanemonin + H2O <=> cis-Acetylacrylate (R05510, EC 3.1.1.45). Catalysed by carboxymethylenebutenolidase: ECABU_c34050, ECABU_c43280.
2,3,5-Trichlorodienelactone => 2,3,5-Trichloromaleylacetate. 2,3,5-Trichlorodienelactone + H2O <=> 2,3,5-Trichloromaleylacetate (R09136, EC 3.1.1.45). Catalysed by carboxymethylenebutenolidase: ECABU_c34050, ECABU_c43280.

The pathway described above: Chlorocyclohexane and chlorobenzene degradation - Escherichia coli ABU 83972
KEGG pathway eab00361
Class: Metabolism > Xenobiotics biodegradation and metabolism
